sulfur assimilation in an organism or community that the file does not name
Subsystem of Model Exported from COBRA Toolbox (emilpaulitz/PCM), a genome-scale metabolic model of an organism or community that the file does not name. It holds 7 reactions and 7 genes.

- 2 Glutathione + Adenosine 5-phosphosulfate + 1.40599 prot_G00347 -> Adenosine 5-monophosphate + 2 H+, proton + Sulfite + Glutathione disulfide in the chloroplast. APS reductase (EC 1.8.4.9), encoded by ATShahdara_1G55080. Rhea 14141, 14142; KEGG R05717; MetaNetX MNXR188165.
- Adenosine 5-triphosphate + H+, proton + Sulfate + 5.67206 prot_G00705 -> Diphosphate, Pyrophosphate + Adenosine 5-phosphosulfate in the chloroplast. ATP sulfurylase (EC 2.7.7.4), encoded by ATShahdara_3G32180. Rhea 18133, 18134; KEGG R00529; MetaNetX MNXR188820.
- 2 Glutathione + Adenosine 5-phosphosulfate + 1.43155 prot_G01080 -> Adenosine 5-monophosphate + 2 H+, proton + Sulfite + Glutathione disulfide in the chloroplast. APS reductase (EC 1.8.4.9), encoded by ATShahdara_4G14720. Rhea 14141, 14142; KEGG R05717; MetaNetX MNXR188165.
- Adenosine 5-triphosphate + H+, proton + Sulfate + 5.7425 prot_G01136 -> Diphosphate, Pyrophosphate + Adenosine 5-phosphosulfate in the chloroplast. ATP sulfurylase (EC 2.7.7.4), encoded by ATShahdara_4G21680. Rhea 18133, 18134; KEGG R00529; MetaNetX MNXR188820.
- 2 Glutathione + Adenosine 5-phosphosulfate + 1.40251 prot_G01044 -> Adenosine 5-monophosphate + 2 H+, proton + Sulfite + Glutathione disulfide in the chloroplast. APS reductase (EC 1.8.4.9), encoded by ATShahdara_4G28970. Rhea 14141, 14142; KEGG R05717; MetaNetX MNXR188165.
- Adenosine 5-triphosphate + H+, proton + Sulfate + 5.76619 prot_G01316 -> Diphosphate, Pyrophosphate + Adenosine 5-phosphosulfate in the chloroplast. ATP sulfurylase (EC 2.7.7.4), encoded by ATShahdara_5G42880. Rhea 18133, 18134; KEGG R00529; MetaNetX MNXR188820.
- 7 H+, proton + Sulfite + 6 Reduced ferredoxin + 1.84182 prot_G01480 -> 3 H2O, water + 6 Oxidized ferredoxin + Hydrosulfide in the chloroplast. SO3 reductase (EC 1.8.7.1), encoded by ATShahdara_5G13380. KEGG R00859; MetaNetX MNXR104653.